D-Glutamine and D-glutamate metabolism in an organism or community that the file does not name
Subsystem of D. longicatena H1 (complicatedZ/CGP), a genome-scale metabolic model of an organism or community that the file does not name. It holds 3 reactions and 3 genes.
The model file names no subsystems; reactions are grouped by the subsystem or pathway that their identifiers have in BiGG, VMH, KEGG or MetaCyc, so a group may be only a fragment of its pathway.

1. UDP-N-acetylmuramate:L-alanine ligase (ADP-forming), EC 6.3.2.8
   ATP + L-Alanine + UDP-MurNAc => ADP + Phosphate + H+ + UDP-N-acetylmuramoyl-L-alanine  (cytosol)
   Genes: AJKBPMOI_02983

2. UDP-N-acetylmuramoyl-L-alanine:D-glutamate ligase(ADP-forming), EC 6.3.2.9
   ATP + D-Glutamate + UDP-N-acetylmuramoyl-L-alanine => ADP + Phosphate + H+ + UDP-N-acetylmuramoyl-L-alanyl-D-glutamate  (cytosol)
   Genes: AJKBPMOI_01528

3. glutamate racemase, EC 5.1.1.3
   L-Glutamate <=> D-Glutamate  (cytosol)
   Genes: AJKBPMOI_02040

Genes: AJKBPMOI_02983, AJKBPMOI_01528, AJKBPMOI_02040